AGORA2 Parabacteroides sp HGS0025: Vitamin B12 metabolism
Organism: Parabacteroides sp HGS0025
23 reactions and 15 genes.
Reactions are grouped by the subsystem they have in other AGORA2 strains.

reaction | equation | compartment | EC | gene rule | PMID
CBIAT: Cobinamide adenyltransferase | ATP + Cobinamide + H+ <=> Adenosyl cobinamide + triphosphate(5-) | cytoplasm | 2.5.1.17 | HMPREF1212_RS12935 or HMPREF1212_RS22510 | -
ADOCBIK: Adenosyl cobinamide kinase | Adenosyl cobinamide + ATP => Adenosyl cobinamide phosphate + ADP + H+ | cytoplasm | 2.7.1.156 | HMPREF1212_RS23880 | -
ACBIPGT: Adenosyl cobinamide phosphate guanyltransferase | Adenosyl cobinamide phosphate + GTP + H+ => Adenosine-GDP-cobinamide + Diphosphate | cytoplasm | 2.7.1.156 | HMPREF1212_RS23880 | -
ADOCBLS: Adenosylcobalamin 5-phosphate synthase | Adenosine-GDP-cobinamide + N1-(alpha-D-ribosyl)-5,6-dimethylbenzimidazole => Adenosylcobalamin + GMP + H+ | cytoplasm | 3.1.3.73 | HMPREF1212_RS23890 | -
CBLAT: cob(I)alamin adenosyltransferase | ATP + Cob(I)alamin + H+ <=> Adenosylcobalamin + triphosphate(5-) | cytoplasm | 2.5.1.17 | HMPREF1212_RS12935 or HMPREF1212_RS22510 | -
ADOCBIK2: Adenosyl cobinamide kinase (GTP) | Adenosyl cobinamide + GTP => Adenosyl cobinamide phosphate + GDP + H+ | cytoplasm | 2.7.1.156 | HMPREF1212_RS23880 | -
CPC7BMT: Precorrin-7 methyltransferase | S-Adenosyl-L-methionine + Cobalt-precorrin-7 => S-Adenosyl-L-homocysteine + cobalt-precorrin 8 + H+ | cytoplasm | - | HMPREF1212_RS09435 | -
CPC8MM: precorrin-8X methylmutase | cobalt-precorrin 8 <=> Cobyrinate | cytoplasm | 5.4.1.2 | HMPREF1212_RS09440 | -
CYRDAS: Cob(II)yrinate a,c-diamide synthase (glutamine-hydrolysing) | 2 ATP + Cobyrinate + 2 L-glutamine + H2O => 2 ADP + Cob(II)yrinate a,c diamide + 2 L-glutamate + H+ + Diphosphate | cytoplasm | 6.3.1.- | HMPREF1212_RS12955 | -
CPPPGO2: Oxygen Independent coproporphyrinogen-III oxidase | 2 S-Adenosyl-L-methionine + Coproporphyrinogen III => 2 CO2 + 2 5-Deoxyadenosine + 2 L-methionine + Protoporphyrinogen IX | cytoplasm | 1.3.99.22 | HMPREF1212_RS03485 | -
CYRDAAT: cob(I)yrinic acid a,c-diamide adenosyltransferase | ATP + Cob(I)yrinate a,c diamide + H+ => Adenosyl cobyrinate diamide + triphosphate(5-) | cytoplasm | 2.5.1.17 | HMPREF1212_RS12935 or HMPREF1212_RS22510 | -
ADCYRS: adenosylcobyric acid synthase (glutamine-hydrolysing) | Adenosyl cobyrinate diamide + 4 ATP + 4 L-glutamine + 4 H2O => adenosyl-cobyric acid + 4 ADP + 4 L-glutamate + 4 H+ + 4 phosphate | cytoplasm | 6.3.5.10 | HMPREF1212_RS08085 | -
ADCPS1: adenosylcobinamide-phosphate synthase | adenosyl-cobyric acid + 1-Aminopropan-2-ol + ATP => Adenosyl cobinamide + ADP + H+ + phosphate | cytoplasm | 6.3.1.10 | HMPREF1212_RS23870 | -
ADCPS2: adenosylcobinamide-phosphate synthase | adenosyl-cobyric acid + D-1-Aminopropan-2-ol O-phosphate + ATP => Adenosyl cobinamide phosphate + ADP + H+ + phosphate | cytoplasm | 6.3.1.10 | HMPREF1212_RS23870 | -
RZ5PP: alpha-ribazole 5-phosphate phosphatase | N1-(5-Phospho-alpha-D-ribosyl)-5,6-dimethylbenzimidazole + H2O => phosphate + N1-(alpha-D-ribosyl)-5,6-dimethylbenzimidazole | cytoplasm | 3.1.3.- | HMPREF1212_RS23895 | -
SHCHCC2: sirohydrochlorin cobaltochelatase, irreversible | Co2+ + sirohydrochlorin => cobalt-precorrin 2 + H+ | cytoplasm | 4.99.1.3 | HMPREF1212_RS09455 | -
CPC2MT: precorrin-2 C20-methyltransferase | S-Adenosyl-L-methionine + cobalt-precorrin 2 => S-Adenosyl-L-homocysteine + cobalt-precorrin 3 + H+ | cytoplasm | 2.1.1.130 | HMPREF1212_RS09390 | -
CPC3MT: precorrin-3B C17-methyltransferase | S-Adenosyl-L-methionine + cobalt-precorrin 3 => S-Adenosyl-L-homocysteine + cobalt-precorrin 4 | cytoplasm | 2.1.1.131 | HMPREF1212_RS09440 | -
CPC4MT: precorrin-4 C11-methyltransferase | S-Adenosyl-L-methionine + cobalt-precorrin 4 => S-Adenosyl-L-homocysteine + cobalt-precorrin 5 + H+ | cytoplasm | 2.1.1.133 | HMPREF1212_RS09430 | -
CPC5MT1: Precorrin-5 C1-methyltransferase, step 1 | cobalt-precorrin 5 + H2O => Acetaldehyde + Cobalt-precorrin-5b + H+ | cytoplasm | - | HMPREF1212_RS09430 | -
CPC5MT2: Precorrin-5 C1-methyltransferase, step 2 | S-Adenosyl-L-methionine + Cobalt-precorrin-5b => S-Adenosyl-L-homocysteine + cobalt-precorrin 6 | cytoplasm | - | HMPREF1212_RS09425 | -
CPC6R: precorrin-6A reductase | cobalt-precorrin 6 + H+ + NADPH => cobalt-dihydro-precorrin 6 + NADP+ | cytoplasm | 1.3.1.54 | HMPREF1212_RS09425 | -
CPC6MT: precorrin-6Y C5,15-methyltransferase (decarboxylating) | 2 S-Adenosyl-L-methionine + cobalt-dihydro-precorrin 6 => 2 S-Adenosyl-L-homocysteine + CO2 + cobalt-precorrin 8 + H+ | cytoplasm | 2.1.1.132 | HMPREF1212_RS09435 | -

Genes: HMPREF1212_RS23880, HMPREF1212_RS23870, HMPREF1212_RS08085, HMPREF1212_RS23890, HMPREF1212_RS12935, HMPREF1212_RS22510, HMPREF1212_RS09390, HMPREF1212_RS09440, HMPREF1212_RS09430, HMPREF1212_RS09425, HMPREF1212_RS09435, HMPREF1212_RS03485, HMPREF1212_RS12955, HMPREF1212_RS23895, HMPREF1212_RS09455